Glycine and Serine Metabolism in Wolbachia endosymbiont of Cimex lectularius wCle
Subsystem of EMBL GEMs Wolbachia endosymbiont of Cimex lectularius wCle, a genome-scale metabolic model of Wolbachia endosymbiont of Cimex lectularius wCle. It holds 4 reactions and 1 gene.
The model file names no subsystems; reactions are grouped by the subsystem or pathway that their identifiers have in BiGG, VMH, KEGG or MetaCyc, so a group may be only a fragment of its pathway.

reaction | equation | compartment | EC | gene rule | PMID
AGTi: Alanine glyoxylate aminotransferase  irreversible | L-Alanine + Glyoxylate <-> Glycine + Pyruvate | cytosol | 2.6.1.44 | - | -
GHMT2r: Glycine hydroxymethyltransferase, reversible | L-Serine + 5,6,7,8-Tetrahydrofolate <-> Glycine + H2O + 5,10-Methylenetetrahydrofolate | cytosol | 2.1.2.1 | WP_041045745.1 | -
DSERDHr: D-serine dehydrogenase | NADP+ + D-Serine <-> 2-Aminomalonate semialdehyde + H+ + NADPH | cytosol | - | - | -
LSERDHr: L-serine dehydrogenase | NADP+ + L-Serine <-> 2-Aminomalonate semialdehyde + H+ + NADPH | cytosol | 1.1.1.276 | - | -